De Novo Triacylglycerol Biosynthesis TG(18:0/18:1(9Z)/20:3(8Z,11Z,14Z)) (SMP0065853, PW066863)

Organism: Mus musculus
Category: Metabolic

Reactions:
1. NADH + Dihydroxyacetone phosphate + Hydrogen Ion => NAD + Glycerol 3-phosphate; catalyst: Glycerol-3-phosphate dehydrogenase [NAD(+)], cytoplasmic (Gpd1)
2. Stearoyl-CoA + Glycerol 3-phosphate => Coenzyme A + LPA(18:0/0:0); catalyst: Glycerol-3-phosphate acyltransferase 1, mitochondrial (Gpam)
3. Transport: LPA(18:0/0:0) [Mitochondrial Outer Membrane] => LPA(18:0/0:0) [Endoplasmic Reticulum Membrane]
4. LPA(18:0/0:0) + Oleoyl-CoA => Coenzyme A + PA(18:0/18:1(9Z)); catalyst: 1-acyl-sn-glycerol-3-phosphate acyltransferase beta (Agpat2)
5. Water + PA(18:0/18:1(9Z)) => DG(18:0/18:1(9Z)/0:0) + Phosphate; catalyst: Phosphatidate phosphatase LPIN1 (Lpin1)
6. DG(18:0/18:1(9Z)/0:0) + Dihomo-gamma-Linolenoyl-CoA => Coenzyme A + TG(18:0/18:1(9Z)/20:3(8Z,11Z,14Z)); catalyst: Diacylglycerol O-acyltransferase 1 (Dgat1)

Linked pathways:
Glycolysis via Dihydroxyacetone phosphate

Proteins:
Diacylglycerol O-acyltransferase 1 (Dgat1, Q9Z2A7); Glycerol-3-phosphate acyltransferase 1, mitochondrial (Gpam, Q61586); Phosphatidate phosphatase LPIN1 (Lpin1, Q91ZP3); 1-acyl-sn-glycerol-3-phosphate acyltransferase beta (Agpat2, Q8K3K7); Glycerol-3-phosphate dehydrogenase [NAD(+)], cytoplasmic (Gpd1, P13707)

Metabolites:
Coenzyme A; DG(18:0/18:1(9Z)/0:0); Dihomo-gamma-Linolenoyl-CoA; Dihydroxyacetone phosphate; Glycerol 3-phosphate; Hydrogen Ion; LPA(18:0/0:0); NAD; NADH; Oleoyl-CoA; PA(18:0/18:1(9Z)); Phosphate; Stearoyl-CoA; TG(18:0/18:1(9Z)/20:3(8Z,11Z,14Z)); Water

Summary:
A triglyceride (TG, triacylglycerol, TAG, or triacylglyceride) is an ester derived from glycerol and three fatty acids. Triglycerides are the main constituents of body fat in humans and other animals, as well as vegetable fat. They are also present in the blood to enable the bidirectional transference of adipose fat and blood glucose from the liver, and are a major component of human skin oils (Wikipedia). De novo biosynthesis of triglycerides is also known as the phosphatidic acid pathway, and it is mainly associated with the liver and adipose tissue. All membrane-localized enzymes are coloured dark green in the image. First, dihydroxyacetone phosphate (or glycerone phosphate) from glycolysis is used by the cytosolic enzyme glycerol-3-phosphate dehydrogenase [NAD(+)] to synthesize sn-glycerol 3-phosphate. Second, the mitochondrial outer membrane enzyme glycerol-3-phosphate acyltransferase esterifies an acyl-group to the sn-1 position of sn-glycerol 3-phosphate to form 1-acyl-sn-glycerol 3-phosphate (lysophosphatidic acid or LPA). The next three steps are localized to the endoplasmic reticulum membrane. The enzyme 1-acyl-sn-glycerol-3-phosphate acyltransferase converts LPA into phosphatidic acid (1,2-diacyl-sn-glycerol 3-phosphate) by esterifying an acyl-group to the sn-2 position of the glycerol backbone. Next, magnesium-dependent phosphatidate phosphatase catalyzes the conversion of phosphatidic acid into diacylglycerol. Last, the enzyme diacylglycerol O-acyltransferase synthesizes triacylglycerol from diacylglycerol and a fatty acyl-CoA.